One subsystem of AGORA2 Escherichia coli KTE98, a genome-scale metabolic model of Escherichia coli KTE98, version 2.01: 23 reactions and 22 genes.

- S-Adenosyl-L-methionine + zymosterol ⇌ S-Adenosyl-L-homocysteine + Fecosterol + proton in the cytosol. S-Adenosyl-L-methionine:zymosterol C-methyltransferase, encoded by WP_000816232.1 or A1WI_RS12905.
- S-Adenosyl-L-methionine + Cycloartenol ⇌ 24-Methylenecycloartanol + S-Adenosyl-L-homocysteine + proton in the cytosol. S-Adenosyl-L-methionine: Cycloartenol Methyltransferase, encoded by A1WI_RS12905 or WP_000816232.1.
- Protein N6,N6-dimethyl-L-lysine + S-Adenosyl-L-methionine ⇌ Protein N6,N6,N6-trimethyl-L-lysine + S-Adenosyl-L-homocysteine in the cytosol. S-Adenosyl-L-methionine:cytochrome-c-L-lysine N6-methyltransferase, encoded by A1WI_RS10035.
- S-Adenosyl-L-methionine + Calmodulin L-lysine ⇌ S-Adenosyl-L-homocysteine + Calmodulin N6-methyl-L-lysine + proton in the cytosol. S-Adenosyl-L-methionine:calmodulin-L-lysine N6-methyltransferase, encoded by A1WI_RS10035.
- 16-Methoxy-2,3-dihydro-3-hydroxytabersonine + S-Adenosyl-L-methionine ⇌ S-Adenosyl-L-homocysteine + Deacetoxyvindoline + proton in the cytosol. S-adenosyl-L-methionine:16-methoxy-2,3-dihydro-3-hydroxytabersonine N-methyltransferase, encoded by A1WI_RS20710 or WP_000805461.1.
- S-Adenosyl-L-methionine + Apigenin ⇌ Acacetin + S-Adenosyl-L-homocysteine + proton in the cytosol. S-Adenosyl-L-methionine:5,7,4-trihydroxyflavone 4-O-methyltransferase, encoded by WP_000098896.1 or A1WI_RS05750.
- Caffeoyl-CoA + Pelargonidin 3,5-di-beta-D-glucoside ⇌ Coenzyme A + proton + Pelargonidin 3-glucoside 5-caffeoylglucoside in the cytosol. hydroxycinnamoyl-CoA:anthocyanidin 3,5-diglucoside 5-O-glucoside-6-O-hydroxycinnamoyltransferase, encoded by A1WI_RS18050.
- Caffeoyl-CoA + Delphinidin 3,5-diglucoside ⇌ Coenzyme A + Delphinidin 3-glucoside 5-caffoyl-glucoside + proton in the cytosol. hydroxycinnamoyl-CoA:anthocyanidin 3,5-diglucoside 5-O-glucoside-6-O-hydroxycinnamoyltransferase, encoded by A1WI_RS18050.
- 4-coumaroyl-CoA(4-) + Pelargonidin 3,5-di-beta-D-glucoside ⇌ Pelargonidin 3-O-beta-D-glucoside 5-O-(6-coumaroyl-beta-D-glucoside) + Coenzyme A in the cytosol. hydroxycinnamoyl-CoA:anthocyanidin 3,5-diglucoside 5-O-glucoside-6-O-hydroxycinnamoyltransferase, encoded by A1WI_RS18050.
- 4-coumaroyl-CoA(4-) + Delphinidin 3,5-diglucoside ⇌ Delphinidin 3-O-beta-D-glucoside 5-O-(6-coumaroyl-beta-D-glucoside) + Coenzyme A in the cytosol. hydroxycinnamoyl-CoA:anthocyanidin 3,5-diglucoside 5-O-glucoside-6-O-hydroxycinnamoyltransferase, encoded by A1WI_RS18050.
- Caffeoyl-CoA + Cyanin ⇌ Cyanidin 3-glucoside 5-caffeoylglucoside + Coenzyme A + proton in the cytosol. hydroxycinnamoyl-CoA:anthocyanidin 3,5-diglucoside 5-O-glucoside-6-O-hydroxycinnamoyltransferase, encoded by A1WI_RS18050.
- 4-coumaroyl-CoA(4-) + Cyanin ⇌ Cyanidin 3-O-beta-D-glucoside 5-O-(6-coumaroyl-beta-D-glucoside) + Coenzyme A in the cytosol. hydroxycinnamoyl-CoA:anthocyanidin 3,5-diglucoside 5-O-glucoside-6-O-hydroxycinnamoyltransferase, encoded by A1WI_RS18050.
- Kievitone hydrate ⇌ Water + Kievitone in the cytosol. Kievitone-hydrate hydro-lyase, encoded by A1WI_RS07600.
- 4-Methylumbelliferyl acetate + Water ⇌ Acetate + proton + Hymecromone in the cytosol. 4-Methylumbelliferyl-acetate acylhydrolase, encoded by A1WI_RS01290 or WP_000801814.1.
- anthranilate + Malonyl-CoA ⇌ Coenzyme A + N-Malonylanthranilate in the cytosol. Malonyl-CoA:anthranilate N-malonyltransferase, encoded by A1WI_RS20565 or WP_001186656.1.
- Nicotinamide adenine dinucleotide + (R)-Mandelate ⇌ Benzoylformate + proton + Nicotinamide adenine dinucleotide - reduced in the cytosol. (R)-mandelate:NAD+ 2-oxidoreductase, encoded by WP_000799956.1 or A1WI_RS16255 or WP_001289165.1.
- O2 + Quercetin ⇌ 2-Protocatechoylphloroglucinolcarboxylate + carbon monoxide in the cytosol. quercetin:oxygen 2,3-oxidoreductase (decyclizing), encoded by WP_000639807.1.
- Water + Nicotinamide adenine dinucleotide + (R)-(+)-Citronellal ⇌ Citronellate + 2 proton + Nicotinamide adenine dinucleotide - reduced in the cytosol. (R)-(+)-Citronellal:NAD+ Oxidoreductase, encoded by WP_000799956.1 or A1WI_RS16255 or WP_001289165.1.
- Water + Nicotinamide adenine dinucleotide + (S)-3,7-Dimethyloct-6-enal ⇌ Citronellate + 2 proton + Nicotinamide adenine dinucleotide - reduced in the cytosol. (S)-(-)-Citronellal:NAD+ Oxidoreductase, encoded by WP_001289165.1 or WP_000799956.1 or A1WI_RS16255.
- Nicotinamide adenine dinucleotide phosphate + Thiomorpholine 3-carboxylate ⇌ 3,4-Dehydrothiomorpholine-3-carboxylate + proton + Nicotinamide adenine dinucleotide phosphate - reduced in the cytosol. thiomorpholine-3-carboxylate:NADP+ 5,6-oxidoreductase, encoded by A1WI_RS09205 or WP_001028095.1.
- Nicotinamide adenine dinucleotide + Thiomorpholine 3-carboxylate ⇌ 3,4-Dehydrothiomorpholine-3-carboxylate + proton + Nicotinamide adenine dinucleotide - reduced in the cytosol. thiomorpholine-3-carboxylate:NAD+ 5,6-oxidoreductase, encoded by WP_001028095.1 or A1WI_RS09205.
- Violaxanthin ⇌ Neoxanthin in the cytosol. violaxanthin-neoxanthin isomerase (epoxide-opening), encoded by A1WI_RS02730 or WP_000942355.1 or A1WI_RS21515.
- 9-cis-Neoxanthin ⇌ 9-cis-Violaxanthin in the cytosol. violaxanthin-neoxanthin isomerase (epoxide-opening), encoded by A1WI_RS02730 or WP_000942355.1 or A1WI_RS21515.

Subsystem: Flavonoid, isoflavonoid, and polyphenol metabolism